# Phospholipid Biosynthesis CL(17:0cycw7/19:0cycw7/17:0cycw7/19:0cycw7) (SMP0121809, PW123117)

Organism: Pseudomonas aeruginosa
Category: Metabolic
Propagated by homology from PW001484

## Description
Phospholipids are membrane components in P. aeruginosa. All phospholipids contain sn-glycerol-3-phosphate esterified with fatty acids at the sn-1 and sn-2 positions. The reaction starts from a glycerone phosphate (dihydroxyacetone phosphate) produced in glycolysis. The glycerone phosphate is transformed into an sn-glycerol 3-phosphate (glycerol 3 phosphate) by NADPH-driven glycerol-3-phosphate dehydrogenase. sn-Glycerol 3-phosphate is transformed to a 1-acyl-sn-glycerol 3-phosphate (lysophosphatidic acid). This can be achieved by an sn-glycerol-3-phosphate acyltransferase that interacts either with a long-chain acyl-CoA or with an acyl-[acp]. The 1-acyl-sn-glycerol 3-phosphate is transformed into a 1,2-diacyl-sn-glycerol 3-phosphate (phosphatidic acid) through a 1-acylglycerol-3-phosphate O-acyltransferase. This compound is then converted into a CPD-diacylglycerol through a CTP phosphatidate cytididyltransferase. CPD-diacylglycerol can be transformed either into an L-1-phosphatidylserine or an L-1-phosphatidylglycerol-phosphate through a phosphatidylserine synthase or a phosphatidylglycerophosphate synthase, respectively. The L-1-phosphatidylserine transforms into L-1-phosphatidylethanolamine through a phosphatidylserine decarboxylase. On the other hand, L-1-phosphatidylglycerol-phosphate gets transformed into an L-1-phosphatidyl-glycerol through a phosphatidylglycerophosphatase. These 2 products combine to produce a cardiolipin and an ethanolamine. The L-1 phosphatidyl-glycerol can also interact with cardiolipin synthase resulting in a glycerol and a cardiolipin.

## Reactions and transport
1. Dihydroxyacetone phosphate + Hydrogen Ion + NADPH => NADP + Glycerol 3-phosphate; enzyme: glycerol-3-phosphate dehydrogenase (aerobic); EC 1.1.1.94
2. 9,10-Methylenehexadecanoyl-CoA + Glycerol 3-phosphate => Coenzyme A + LPA(17:0cycw7/0:0); enzyme: Glycerol-3-phosphate acyltransferase (plsB)
3. LPA(17:0cycw7/0:0) + 11,12-Methyleneoctadecanoyl-CoA => Coenzyme A + PA(17:0cycw7/19:0cycw7)
4. PA(17:0cycw7/19:0cycw7) + Cytidine triphosphate + Hydrogen Ion => CDP-DG(17:0cycw7/19:0cycw7) + Pyrophosphate
5. CDP-DG(17:0cycw7/19:0cycw7) + Glycerol 3-phosphate => Cytidine monophosphate + PGP(17:0cycw7/19:0cycw7) + Hydrogen Ion; EC 2.7.8.5
6. Water + PGP(17:0cycw7/19:0cycw7) => PG(17:0cycw7/19:0cycw7) + Phosphate; enzyme: phosphatidylglycerophosphatase
7. 2 PG(17:0cycw7/19:0cycw7) => Glycerol + CL(17:0cycw7/19:0cycw7/17:0cycw7/19:0cycw7); enzyme: cardiolipin synthase (clsA); EC 2.7.8.-
8. L-Serine + CDP-DG(17:0cycw7/19:0cycw7) => Cytidine monophosphate + Hydrogen Ion + PS(17:0cycw7/19:0cycw7)
9. Hydrogen Ion + PS(17:0cycw7/19:0cycw7) => Carbon dioxide + PE(17:0cycw7/19:0cycw7); enzyme: Phosphatidylserine decarboxylase proenzyme (psd); EC 4.1.1.65
10. PG(17:0cycw7/19:0cycw7) + PE(17:0cycw7/19:0cycw7) => Ethanolamine + CL(17:0cycw7/19:0cycw7/17:0cycw7/19:0cycw7)
11. LPA(17:0cycw7/0:0) + acyl-[acp] => a holo-[acyl-carrier protein] + PA(17:0cycw7/19:0cycw7); EC 2.3.1.51
12. acyl-[acp] + Glycerol 3-phosphate => LPA(17:0cycw7/0:0) + a holo-[acyl-carrier protein]; enzyme: Glycerol-3-phosphate acyltransferase (plsB); EC 2.3.1.15

## Linked pathways
Glycolysis and Pyruvate Dehydrogenase (SMP0000807) via Dihydroxyacetone phosphate

## Proteins
Cardiolipin synthase A (clsA, B7V5T6); acyl-[acp]; Phosphatidylserine decarboxylase proenzyme (psd, A6VD70); Glycerol-3-phosphate acyltransferase (plsB, B7V2U0)

## Metabolites
11,12-Methyleneoctadecanoyl-CoA; 9,10-Methylenehexadecanoyl-CoA; CDP-DG(17:0cycw7/19:0cycw7); CL(17:0cycw7/19:0cycw7/17:0cycw7/19:0cycw7); Carbon dioxide; Coenzyme A; Cytidine monophosphate; Cytidine triphosphate; Dihydroxyacetone phosphate; Ethanolamine; Glycerol; Glycerol 3-phosphate; Hydrogen Ion; L-Serine; LPA(17:0cycw7/0:0); NADP; NADPH; PA(17:0cycw7/19:0cycw7); PE(17:0cycw7/19:0cycw7); PG(17:0cycw7/19:0cycw7); PGP(17:0cycw7/19:0cycw7); PS(17:0cycw7/19:0cycw7); Phosphate; Pyrophosphate; Water; a holo-[acyl-carrier protein]